One subsystem of AGORA2 Shigella flexneri K 218, a genome-scale metabolic model of Shigella flexneri K 218, version 2.01: 6 reactions and 5 genes.

reaction | equation | compartment | EC | gene rule | PMID
L-ascorbate 6-phosphate lactonase | L-ascorbate-6-phosphate + Water => 3-keto-L-gulonate-6-phosphate + proton | cytosol | 3.1.1.- | SFK218_RS01230 | -
galactarate dehydratase | D-Galactarate => 5-Dehydro-4-deoxy-D-glucarate + Water | cytosol | 4.2.1.42 | SFK218_RS20825 | -
5-dehydro-4-deoxyglucarate aldolase | 5-Dehydro-4-deoxy-D-glucarate => 2-Hydroxy-3-oxopropanoate + Pyruvate | cytosol | 4.1.2.20 | SFK218_RS20810 or SFK218_RS20815 | -
2-dehydro-3-deoxyglucarate aldolase (EC 4.1.2.20) | 2-Hydroxy-3-oxopropanoate + Pyruvate <=> 2-Dehydro-3-deoxy-D-glucarate | cytosol | 4.1.2.20 | SFK218_RS20815 or SFK218_RS20810 | -
glucarate dehydratase | D-glucarate(2-) => 5-Dehydro-4-deoxy-D-glucarate + Water | cytosol | 4.2.1.40 | SFK218_RS19055 | -
D-glucarate hydro-lyase | D-glucarate(2-) => 2-Dehydro-3-deoxy-D-glucarate + Water | cytosol | 4.2.1.40 | SFK218_RS19055 | -

Genes: SFK218_RS20815, SFK218_RS20810, SFK218_RS01230, SFK218_RS20825, SFK218_RS19055

Subsystem: Ascorbate and aldarate metabolism